Sphingolipid metabolism - Mycobacterium tuberculosis variant microti
KEGG pathway mmic00600
Organism: Mycobacterium tuberculosis variant microti (Prokaryotes > Bacteria > Actinomycetota > Mycobacterium)
The steps and any description are KEGG's general ones. This genome's genes are matched to them by orthology.
Class: Metabolism > Lipid metabolism

Reactions:
* N-Acylsphingosine => Sphingosine. N-Acylsphingosine + H2O <=> Fatty acid + Sphingosine (R01494, EC 3.5.1.23). Catalysed by neutral ceramidase: RN08_0746, RN08_0747.
* Dihydroceramide => Sphinganine. Dihydroceramide + H2O <=> Fatty acid + Sphinganine (R06518, EC 3.5.1.23). Catalysed by neutral ceramidase: RN08_0746, RN08_0747.
* Phytoceramide => Phytosphingosine. Phytoceramide + H2O <=> Fatty acid + Phytosphingosine (R06528, EC 3.5.1.23). Catalysed by neutral ceramidase: RN08_0746, RN08_0747.
* Sphingomyelin => N-Acylsphingosine. Sphingomyelin + H2O <=> N-Acylsphingosine + Choline phosphate (R02541, EC 3.1.4.12). Catalysed by sphingomyelin phosphodiesterase: RN08_0987.
